AGORA2 Escherichia coli KTE117: Lipopolysaccharide biosynthesis
Organism: Escherichia coli KTE117
30 reactions and 30 genes.

1. 3-deoxy-D-manno-octulosonic-acid 8-phosphate synthease, reversible, EC 2.5.1.55
   D-Arabinose 5-phosphate + H2O + Phosphoenolpyruvate ⇌ 3-Deoxy-D-manno-octulosonate 8-phosphate + phosphate  (cytosol)
   Genes: WIG_RS16005

2. 3-deoxy-manno-octulosonate-8-phosphatase, EC 3.1.3.45
   H2O + 3-Deoxy-D-manno-octulosonate 8-phosphate → 3-Deoxy-D-manno-2-octulosonate + phosphate  (cytosol)
   Genes: WIG_RS06040

3. 3-deoxy-manno-octulosonate cytidylyltransferase, EC 2.7.7.38
   CTP + 3-Deoxy-D-manno-2-octulosonate → CMP-3-deoxy-D-manno-octulosonate + Diphosphate  (cytosol)
   Genes: (WIG_RS17330 or WP_000011613.1) or (WP_000922446.1 or WIG_RS20990 or WIG_RS0122640)

4. 3-deoxy-D-manno-octulosonic acid transferase, EC 2.4.99.13
   CMP-3-deoxy-D-manno-octulosonate + KDO-lipid IV(A) ⇌ CMP + H+ + KDO(2)-lipid IV(A)  (cytosol)

5. Endotoxin Synthesis (lauroyl transferase), EC 2.3.1.-
   Dodecanoyl-ACP (n-C12:0ACP) + KDO(2)-lipid IV(A) → acyl carrier protein + KDO(2)-lipid IV(A) with laurate  (cytosol)
   Genes: WIG_RS12470 or WIG_RS16715 or WIG_RS10010 or WP_001612800.1 or WIG_RS00820

6. Endotoxin Synthesis (myristoyl transferase), EC 2.3.1.-
   KDO(2)-lipid IV(A) with laurate + Myristoyl-ACP (n-C14:0ACP) → acyl carrier protein + KDO(2)-lipid (A)  (cytosol)
   Genes: WP_001613253.1

7. heptosyltransferase I (LPS core synthesis), EC 2.4.1.-
   ADP-L-glycero-D-manno-heptose + KDO(2)-lipid (A) → ADP + H+ + heptosyl-kdo2-lipidA  (cytosol)
   Genes: WIG_RS04005

8. heptosyltransferase II (LPS core synthesis), EC 2.4.1.-
   ADP-L-glycero-D-manno-heptose + heptosyl-kdo2-lipidA → ADP + H+ + heptosyl-heptosyl-kdo2-lipidA  (cytosol)
   Genes: WIG_RS04010

9. LPS heptose kinase I (LPS core synthesis), EC 2.7.1.166
   ATP + heptosyl-heptosyl-kdo2-lipidA → ADP + H+ + phospho-heptosyl-heptosyl-kdo2-lipidA  (cytosol)
   Genes: WIG_RS03970

10. heptosyltransferase III (LPS core synthesis), EC 2.4.1.-
   ADP-L-glycero-D-manno-heptose + phospho-heptosyl-heptosyl-kdo2-lipidA → ADP + H+ + heptosyl-phospho-heptosyl-heptosyl-kdo2-lipidA  (cytosol)
   Genes: WIG_RS03960

11. LPS heptose kinase II (LPS core synthesis), EC 2.7.1.167
   ATP + heptosyl-phospho-heptosyl-heptosyl-kdo2-lipidA → ADP + H+ + phospho-heptosyl-phospho-heptosyl-heptosyl-kdo2-lipidA  (cytosol)
   Genes: WIG_RS03985

12. 3-deoxy-D-manno-octulosonic acid transferase III (LPS core biosynthesis), EC 2.4.99.12
   CMP-3-deoxy-D-manno-octulosonate + phospho-heptosyl-phospho-heptosyl-heptosyl-kdo2-lipidA → CMP + H+ + kdo-phospho-heptosyl-phospho-heptosyl-heptosyl-kdo2-lipidA  (cytosol)

13. rhamnosyltransferase I (LPS core biosynthesis), EC 2.4.1.-
   dTDP-L-rhamnose + kdo-phospho-heptosyl-phospho-heptosyl-heptosyl-kdo2-lipidA → dTDP + H+ + inner core oligosaccharide lipid A (E coli)  (cytosol)

14. glucosyltransferase I (LPS core synthesis), EC 2.4.1.-
   inner core oligosaccharide lipid A (E coli) + UDPglucose → glucosyl-inner core oligosaccharide lipid A + H+ + UDP  (cytosol)
   Genes: WIG_RS03965

15. galactosyltransferase I (LPS core synthesis), EC 2.4.1.-
   glucosyl-inner core oligosaccharide lipid A + UDPglucose → galactosyl-glucosyl-inner core oligosaccharide lipid A + H+ + UDP  (cytosol)

16. glucosyltransferase II (LPS core synthesis), EC 2.4.1.-
   galactosyl-glucosyl-inner core oligosaccharide lipid A + UDPglucose → glucosyl-galactosyl-glucosyl-inner core oligosaccharide lipid A + H+ + UDP  (cytosol)

17. glucosyltransferase III (LPS core synthesis), EC 2.4.1.-
   glucosyl-galactosyl-glucosyl-inner core oligosaccharide lipid A + UDPglucose → glucosyl-glucosyl-galactosyl-glucosyl-inner core oligosaccharide lipid A + H+ + UDP  (cytosol)
   Genes: WIG_RS03990

18. heptosyltransferase IV (LPS core synthesis), EC 2.4.1.56
   ADP-L-glycero-D-manno-heptose + glucosyl-glucosyl-galactosyl-glucosyl-inner core oligosaccharide lipid A → ADP + core oligosaccharide lipid A + H+  (cytosol)

19. 3-deoxy-D-manno-octulosonic acid transferase, EC 2.4.99.12
   CMP-3-deoxy-D-manno-octulosonate + 2,3,23-Tetrakis(beta-hydroxymyristoyl)-D-glucosaminyl-1,6-beta-D-glucosamine 1,4-bisphosphate → CMP + H+ + KDO-lipid IV(A)  (cytosol)

20. sedoheptulose 7-phosphate isomerase (reversible), EC 5.3.1.-
   Sedoheptulose 7-phosphate ⇌ D-Glycero-D-manno-heptose 7-phosphate  (cytosol)

21. D-glycero-D-manno-heptose 7-phosphate kinase, EC 2.7.1.167, 2.7.7.70
   ATP + D-Glycero-D-manno-heptose 7-phosphate → ADP + D-Glycero-D-manno-heptose 1,7-bisphosphate + H+  (cytosol)

22. D-glycero-D-manno-heptose 1,7-bisphosphate phosphatase, EC 3.1.3.82, 3.1.3.83
   D-Glycero-D-manno-heptose 1,7-bisphosphate + H2O → D-Glycero-D-manno-heptose 1-phosphate + phosphate  (cytosol)
   Genes: WIG_RS20860

23. D-glycero-D-manno-hepose 1-phosphate adenyltransferase, EC 2.7.1.167, 2.7.7.70
   ATP + D-Glycero-D-manno-heptose 1-phosphate + H+ → ADP-D-glycero-D-manno-heptose + Diphosphate  (cytosol)

24. ADP-D-glycero-D-manno-heptose epimerase, EC 5.1.3.20
   ADP-D-glycero-D-manno-heptose → ADP-L-glycero-D-manno-heptose  (cytosol)
   Genes: WIG_RS04015

25. dTDP-4-dehydrorhamnose reductase, reversible, EC 1.1.1.133
   dTDP-4-dehydro-6-deoxy-L-mannose(2-) + H+ + NADPH ⇌ dTDP-L-rhamnose + NADP+  (cytosol)

26. UDP-3-O-acetylglucosamine deacetylase, EC 3.5.1.108
   H2O + UDP-3-O-(3-hydroxytetradecanoyl)-N-acetylglucosamine → Acetate + UDP-3-O-(3-hydroxytetradecanoyl)-D-glucosamine  (cytosol)
   Genes: WIG_RS21370 or WP_000595482.1

27. UDP-3-O-(3-hydroxymyristoyl)glucosamine acyltransferase, EC 2.3.1.191
   (R)-3-Hydroxytetradecanoyl-[acyl-carrier protein] + UDP-3-O-(3-hydroxytetradecanoyl)-D-glucosamine → acyl carrier protein + H+ + UDP-2,3-bis(3-hydroxytetradecanoyl)glucosamine  (cytosol)
   Genes: WIG_RS20970

28. Lipid A disaccaride synthase, EC 2.4.1.182
   2,3-Bis(3-hydroxytetradecanoyl)-beta-D-glucosaminyl 1-phosphate + UDP-2,3-bis(3-hydroxytetradecanoyl)glucosamine → H+ + Lipid A Disaccharide + UDP  (cytosol)
   Genes: WIG_RS20955 or WP_000139679.1

29. Tetraacyldisaccharide 4kinase, EC 2.7.1.130
   ATP + Lipid A Disaccharide → ADP + H+ + 2,3,23-Tetrakis(beta-hydroxymyristoyl)-D-glucosaminyl-1,6-beta-D-glucosamine 1,4-bisphosphate  (cytosol)
   Genes: WP_001612738.1 or WIG_RS17345

30. UDP-sugar hydrolase, EC 3.6.1.45
   H2O + UDP-2,3-bis(3-hydroxytetradecanoyl)glucosamine → 2 H+ + 2,3-Bis(3-hydroxytetradecanoyl)-beta-D-glucosaminyl 1-phosphate + UMP  (cytosol)
   Genes: WIG_RS19315